SRR9220790.asm1 (Gibbons-Lab/2021_microbiome_course_data): Metabolite Repair
Organism: an organism or community that the file does not name
8 reactions and 2 genes.
The model file names no subsystems; reactions are grouped by the subsystem or pathway that their identifiers have in BiGG, VMH, KEGG or MetaCyc, so a group may be only a fragment of its pathway.

reaction | equation | compartment | EC | gene rule | PMID
NADH hydratase | H2O + Nicotinamide adenine dinucleotide - reduced → (R)-NADHX | cytosol | - | k141_104_88 (can also be spontaneous) | -
NADHX epimerase | Adenosine 5'-(3-{5-[(2S)-5-carbamoyl-2-hydroxy-3,4-dihydropyridin-1-yl]-5-deoxy-?-D-ribofuranosyl} dihydrogen diphosphate) ⇌ (R)-NADHX | cytosol | - | k141_43_37 | -
NADH hydratase | H2O + Nicotinamide adenine dinucleotide - reduced → Adenosine 5'-(3-{5-[(2S)-5-carbamoyl-2-hydroxy-3,4-dihydropyridin-1-yl]-5-deoxy-?-D-ribofuranosyl} dihydrogen diphosphate) | cytosol | - | k141_104_88 (can also be spontaneous) | -
NADHX dehydratase | ADP + Adenosine 5'-(3-{5-[(2S)-5-carbamoyl-2-hydroxy-3,4-dihydropyridin-1-yl]-5-deoxy-?-D-ribofuranosyl} dihydrogen diphosphate) → AMP + H+ + Nicotinamide adenine dinucleotide - reduced + Phosphate | cytosol | - | k141_43_37 | -
NADPH hydratase | H2O + Nicotinamide adenine dinucleotide phosphate - reduced → (R)-NADPHX | cytosol | - | k141_104_88 (can also be spontaneous) | -
NADPHX epimerase | (R)-NADPHX ⇌ (S)-NADPHX | cytosol | - | k141_43_37 | -
NADPHX dehydratase | ADP + (S)-NADPHX → AMP + H+ + Nicotinamide adenine dinucleotide phosphate - reduced + Phosphate | cytosol | - | k141_43_37 | -
NADPH hydratase | H2O + Nicotinamide adenine dinucleotide phosphate - reduced → (S)-NADPHX | cytosol | - | k141_104_88 (can also be spontaneous) | -

Genes: k141_104_88, k141_43_37